Butanoate metabolism in Ilyobacter polytropus (strain DSM 2926 / CuHBu1)
Subsystem of Path2Models BMID000000140881, a genome-scale metabolic model of Ilyobacter polytropus (strain DSM 2926 / CuHBu1). It holds 28 reactions and 59 genes.
The model assigns no subsystems; reactions are grouped by the KEGG pathway of their KEGG reaction, so a group may be only a fragment of its pathway. Arrows are two-way because the pipeline did not curate directions.

- acetoacetate + succinyl-CoA(5-) <-> acetoacetyl-CoA(4-) + succinate(2-) in the intracellular. succinyl-CoA:acetoacetate CoA-transferase (EC 2.8.3.5), encoded by Ilyop_2114. KEGG R00410.
- CoA + acetoacetyl-CoA(4-) <-> 2 acetyl-CoA(4-) in the intracellular. Acetyl-CoA:acetyl-CoA C-acetyltransferase (EC 2.3.1.16, 2.3.1.9), encoded by Ilyop_0275 or Ilyop_2113. KEGG R00238.
- H(+) + CO(2) + reduced ferredoxin + acetyl-CoA(4-) <-> CoA + oxidized ferredoxin + pyruvate in the intracellular. pyruvate:ferredoxin 2-oxidoreductase (CoA-acetylating) (EC 1.2.7.-, 1.2.7.1), encoded by Ilyop_0104 or Ilyop_0105 or Ilyop_0106 or Ilyop_0107 or Ilyop_0053 or Ilyop_0060 or Ilyop_0152 or Ilyop_1887 or Ilyop_1888 or Ilyop_1889 or Ilyop_1890 or Ilyop_2179 or Ilyop_0543 or MetaCyc_GJ9I_112_MONOMER or MetaCyc_GJ9I_561_MONOMER or MetaCyc_GJ9I_111_MONOMER or MetaCyc_GJ9I_113_MONOMER. KEGG R01196.
- H(+) + 2 pyruvate <-> CO(2) + 2-acetyllactate in the intracellular. pyruvate:pyruvate acetaldehydetransferase (decarboxylating) (EC 2.2.1.6, 4.1.3.18), encoded by Ilyop_2483 or Ilyop_2484 or MetaCyc_GJ9I_2572_MONOMER or MetaCyc_GJ9I_1181_MONOMER or MetaCyc_GJ9I_2573_MONOMER or MetaCyc_GJ9I_1182_MONOMER. KEGG R00006, R00226.
- (R)-malate(2-) + NAD(+) <-> NADH(2-) + CO(2) + pyruvate in the intracellular. (R)-Malate:NAD+ oxidoreductase (decarboxylating) (EC 1.1.1.83), encoded by Ilyop_2603 or MetaCyc_GJ9I_2693_MONOMER. KEGG R00215.
- H(+) + trans-glutaconyl-CoA <-> CO(2) + crotonoyl-CoA(4-) in the intracellular. Glutaconyl-1-CoA carboxy-lyase (EC 1.3.8.6, 4.1.1.70), encoded by MetaCyc_GJ9I_317_MONOMER. KEGG R03028.
- H(+) + crotonoyl-CoA(4-) + FADH2 <-> H(+) + butanoyl-CoA + FAD in the intracellular. Butanoyl-CoA:oxygen 2-oxidoreductase (EC 1.3.3.6, 1.3.8.1, 1.3.8.7, 1.3.99.-, 1.3.99.2, 1.3.99.3), encoded by Ilyop_0278 or Ilyop_2110. KEGG R01175.
- H(+) + NADH(2-) + crotonoyl-CoA(4-) <-> butanoyl-CoA + NAD(+) in the intracellular. Butanoyl-CoA:(acceptor) 2,3-oxidoreductase (EC 1.3.1.44, 1.3.8.1, 1.3.99.2), encoded by Ilyop_0278 or Ilyop_2110. KEGG R01171.
- H(+) + NADH(2-) + butanoyl-CoA <-> butanal + CoA + NAD(+) in the intracellular. butanal:NAD+ oxidoreductase (CoA-acylating) (EC 1.2.1.10, 1.2.1.57), encoded by Ilyop_1230. KEGG R01172.
- H(+) + NADH(2-) + butanal <-> butan-1-ol + NAD(+) in the intracellular. R03544 (EC 1.1.1.-), encoded by Ilyop_0969. KEGG R03544.
- H(+) + butanal + NADPH <-> butan-1-ol + NADP(+) in the intracellular. R03545 (EC 1.1.1.-), encoded by Ilyop_0969 or MetaCyc_GJ9I_1538_MONOMER. KEGG R03545.
- H(+) + acetoacetyl-CoA(4-) + NADPH <-> (S)-3-hydroxybutanoyl-CoA(4-) + NADP(+) in the intracellular. (S)-3-Hydroxybutanoyl-CoA:NADP+ oxidoreductase (EC 1.1.1.157, 1.1.1.35), encoded by Ilyop_0141. KEGG R01976.
- H(+) + NADH(2-) + acetoacetyl-CoA(4-) <-> (S)-3-hydroxybutanoyl-CoA(4-) + NAD(+) in the intracellular. (S)-3-Hydroxybutanoyl-CoA:NAD+ oxidoreductase (EC 1.1.1.157, 1.1.1.211, 1.1.1.35), encoded by Ilyop_0141. KEGG R01975.
- H2O + crotonoyl-CoA(4-) <-> (S)-3-hydroxybutanoyl-CoA(4-) in the intracellular. (S)-3-Hydroxybutanoyl-CoA hydro-lyase (EC 4.2.1.-, 4.2.1.116, 4.2.1.17, 4.2.1.55), encoded by Ilyop_0276 or Ilyop_2910. KEGG R03026.
- 2 H(+) + NADH(2-) + succinate(2-) <-> 4-oxobutanoate + H2O + NAD(+) in the intracellular. Succinate-semialdehyde:NAD+ oxidoreductase (EC 1.2.1.16, 1.2.1.24), encoded by MetaCyc_GJ9I_123_MONOMER. KEGG R00713.
- H(+) + NADH(2-) + 4-oxobutanoate <-> 4-hydroxybutyrate + NAD(+) in the intracellular. 4-Hydroxybutanoate:NAD+ oxidoreductase (EC 1.1.1.61), encoded by MetaCyc_GJ9I_2688_MONOMER. KEGG R01644.
- 4-oxobutanoate + L-glutamate <-> 4-aminobutanoate + 2-oxoglutarate in the intracellular. 4-aminobutanoate:2-oxoglutarate aminotransferase (EC 2.6.1.19), encoded by Ilyop_2599 or MetaCyc_GJ9I_2689_MONOMER. KEGG R01648.
- 4-oxobutanoate + L-alanine zwitterion <-> 4-aminobutanoate + pyruvate in the intracellular. 4-aminobutyrate transaminase (pyruvate dependent) (EC 2.6.1.-, 2.6.1.96), encoded by Ilyop_2599. KEGG R10178.
- CoA + pyruvate <-> acetyl-CoA(4-) + formate in the intracellular. Acetyl-CoA:formate C-acetyltransferase (EC 1.97.1.4, 2.3.1.54), encoded by Ilyop_0053 or Ilyop_0060 or Ilyop_0152 or Ilyop_2179 or Ilyop_0104 or Ilyop_0105 or Ilyop_0106 or Ilyop_0107 or Ilyop_1887 or Ilyop_1888 or Ilyop_1889 or Ilyop_1890 or MetaCyc_GJ9I_2266_MONOMER or MetaCyc_GJ9I_61_MONOMER or MetaCyc_GJ9I_68_MONOMER or MetaCyc_GJ9I_159_MONOMER. KEGG R00212.
- acetyl-CoA(4-) + butyrate <-> butanoyl-CoA + acetate in the intracellular. Butanoyl-CoA:acetate CoA-transferase (EC 2.8.3.8), encoded by Ilyop_2115 or MetaCyc_GJ9I_2189_MONOMER or MetaCyc_GJ9I_2190_MONOMER. KEGG R01179.
- diphosphate(3-) + AMP + butanoyl-CoA <-> CoA + ATP + butyrate in the intracellular. Butanoate:CoA ligase (AMP-forming) (EC 6.2.1.2, 6.2.1.30), encoded by Ilyop_2115. KEGG R01176.
- ATP + butyrate <-> butanoyl phosphate(2-) + ADP in the intracellular. ATP:butanoate 1-phosphotransferase (EC 2.7.2.7), encoded by Ilyop_0736 or Ilyop_0981 or MetaCyc_GJ9I_754_MONOMER or MetaCyc_GJ9I_1002_MONOMER. KEGG R01688.
- H(+) + butanoyl-CoA + NADPH <-> butanal + CoA + NADP(+) in the intracellular. butanal:NADP+ oxidoreductase (CoA-acylating) (EC 1.2.1.10, 1.2.1.57), encoded by MetaCyc_GJ9I_1256_MONOMER. KEGG R01173.
- 2 H(+) + succinate(2-) + NADPH <-> 4-oxobutanoate + H2O + NADP(+) in the intracellular. Succinate-semialdehyde:NADP+ oxidoreductase (EC 1.2.1.16, 1.2.1.79), no gene assigned. KEGG R00714.
- H2O + crotonoyl-CoA(4-) <-> (R)-3-hydroxybutanoyl-CoA(4-) in the intracellular. (3R)-3-Hydroxybutanoyl-CoA hydro-lyase (EC 1.1.1.36, 4.2.1.55), encoded by Ilyop_0276 or Ilyop_2910 or MetaCyc_GJ9I_3019_MONOMER or MetaCyc_GJ9I_293_MONOMER. KEGG R03027.
- succinate(2-) + Ubiquinone <-> Ubiquinol + fumarate(2-) in the intracellular. Succinate:ubiquinone oxidoreductase (EC 1.3.5.1), encoded by Ilyop_1577 or Ilyop_2558. KEGG R02164.
- fumarate(2-) <-> maleate(2-) in the intracellular. Maleate cis-trans-isomerase (EC 5.2.1.1), encoded by Ilyop_0101. KEGG R01087.
- 4 H(+) + H2O + trans-glutaconyl-CoA <-> 3 H(+) + 2-Hydroxyglutaryl-CoA in the intracellular. R03937 (EC 4.2.1.-), encoded by MetaCyc_GJ9I_2369_MONOMER. KEGG R03937.

Genes: Ilyop_0104, Ilyop_0105, Ilyop_0106, Ilyop_0107, Ilyop_0053, Ilyop_0060, Ilyop_0152, Ilyop_1887, Ilyop_1888, Ilyop_1889, Ilyop_1890, Ilyop_2179, Ilyop_0543, MetaCyc_GJ9I_112_MONOMER, MetaCyc_GJ9I_561_MONOMER, MetaCyc_GJ9I_111_MONOMER, MetaCyc_GJ9I_113_MONOMER, Ilyop_0278, Ilyop_2110, Ilyop_0275, Ilyop_2113, Ilyop_2114, Ilyop_2599, MetaCyc_GJ9I_2689_MONOMER, Ilyop_2483, Ilyop_2484, MetaCyc_GJ9I_2572_MONOMER, MetaCyc_GJ9I_1181_MONOMER, MetaCyc_GJ9I_2573_MONOMER, MetaCyc_GJ9I_1182_MONOMER, Ilyop_0141, MetaCyc_GJ9I_2266_MONOMER, MetaCyc_GJ9I_61_MONOMER, MetaCyc_GJ9I_68_MONOMER, MetaCyc_GJ9I_159_MONOMER, Ilyop_0276, Ilyop_2910, MetaCyc_GJ9I_3019_MONOMER, MetaCyc_GJ9I_293_MONOMER, Ilyop_1230, Ilyop_0969, MetaCyc_GJ9I_1538_MONOMER, Ilyop_2115, MetaCyc_GJ9I_2189_MONOMER, MetaCyc_GJ9I_2190_MONOMER, Ilyop_0736, Ilyop_0981, MetaCyc_GJ9I_754_MONOMER, MetaCyc_GJ9I_1002_MONOMER, Ilyop_2603, MetaCyc_GJ9I_2693_MONOMER, Ilyop_0101, Ilyop_1577, Ilyop_2558, MetaCyc_GJ9I_2369_MONOMER, MetaCyc_GJ9I_317_MONOMER, MetaCyc_GJ9I_123_MONOMER, MetaCyc_GJ9I_2688_MONOMER, MetaCyc_GJ9I_1256_MONOMER